Pyrimidine utilization in Sinorhizobium meliloti 1021
Subsystem of Sinorhizobium meliloti 1021 SEED model (ModelSEED/ProjectNotebooks), a genome-scale metabolic model of Sinorhizobium meliloti 1021. It holds 6 reactions and 3 genes.

- NADP + Hydrouracil <-> NADPH + H+ + Uracil in the cytosol. 5,6-Dihydrouracil:NADP+ oxidoreductase (EC 1.3.1.2), encoded by peg.3742.
- NADP + Dihydrothymine <-> NADPH + H+ + Thymine in the cytosol. 5,6-Dihydrothymine:NADP+ oxidoreductase (EC 1.3.1.2), encoded by peg.3742.
- H2O + Dihydrothymine <-> H+ + 3-Ureidoisobutyrate in the cytosol. 5,6-Dihydrothymine amidohydrolase (EC 3.5.2.2), encoded by peg.3748.
- H2O + 2 H+ + 3-Ureidoisobutyrate -> CO2 + NH3 + 3-Aminoisobutanoate in the cytosol. 3-Ureidoisobutyrate amidohydrolase (EC 3.5.1.6), encoded by peg.3747.
- H2O + Hydrouracil -> H+ + 3-Ureidopropanoate in the cytosol. 5,6-Dihydrouracil amidohydrolase (EC 3.5.2.2), encoded by peg.3748.
- H2O + 2 H+ + 3-Ureidopropanoate -> CO2 + NH3 + beta-Alanine in the cytosol. N-Carbamoyl-beta-alanine amidohydrolase (EC 3.5.1.6), encoded by peg.3747.